Putative Transporters in Pseudomonas stutzeri 28a24
Subsystem of EMBL GEMs Pseudomonas stutzeri 28a24, a genome-scale metabolic model of Pseudomonas stutzeri 28a24. It holds 3 reactions and 2 genes.
The model file names no subsystems; reactions are grouped by the subsystem or pathway that their identifiers have in BiGG, VMH, KEGG or MetaCyc, so a group may be only a fragment of its pathway.

1. 3-hydroxycinnamic acid transport via proton symport, reversible
   3-hydroxycinnamic acid [extracellular space] + H+ [extracellular space] ⇌ 3-hydroxycinnamic acid [cytosol] + H+ [cytosol]
   Genes: WP_025242680.1

2. 3-(3-hydroxyphenyl)propionate transport via proton symport, reversible
   3-(3-hydroxy-phenyl)propionate [extracellular space] + H+ [extracellular space] ⇌ 3-(3-hydroxy-phenyl)propionate [cytosol] + H+ [cytosol]
   Genes: WP_025242680.1

3. 3-phenylpropionate transport via proton symport, reversible
   H+ [extracellular space] + Phenylpropanoate [extracellular space] ⇌ H+ [cytosol] + Phenylpropanoate [cytosol]
   Genes: WP_025241309.1